Nucleotide interconversion in Streptococcus agalactiae GB00202
Subsystem of AGORA2 Streptococcus agalactiae GB00202, a genome-scale metabolic model of Streptococcus agalactiae GB00202, version 2.01. It holds 70 reactions and 50 genes.

1. 2,3-Cyclic UMP 3-nucleotidohydrolase (23PDE2), EC 3.1.4.16
   2,3-cyclic UMP(1-) + Water -> 3-UMP(2-) + proton  (cytosol)
   Genes: SAG0315_RS113475 or WP_000033928.1

2. 2,3-Cyclic CMP 3-nucleotidohydrolase (23PDE4), EC 3.1.4.16
   2,3-Cyclic CMP + Water -> 3-cmp + proton  (cytosol)
   Genes: SAG0315_RS113475 or WP_000033928.1

3. 2,3-Cyclic AMP 3-nucleotidohydrolase (23PDE7), EC 3.1.4.16
   2,3-Cyclic AMP + Water -> 3-AMP(2-) + proton  (cytosol)
   Genes: WP_000033928.1 or SAG0315_RS113475

4. 2,3-Cyclic GMP 3-nucleotidohydrolase (23PDE9), EC 3.1.4.16
   2,3-Cyclic GMP + Water -> 3-GMP + proton  (cytosol)
   Genes: WP_000033928.1 or SAG0315_RS113475

5. Adenylate Kinase (ADK1), EC 2.7.4.3
   AMP + ATP <-> 2 ADP  (cytosol)
   Genes: 1154906.3.1949_17.peg

6. Adentylate Kinase (GTP) (ADK3), EC 2.7.4.10, 2.7.4.4
   AMP + GTP <-> ADP + GDP  (cytosol)
   Genes: 1154906.3.1949_17.peg

7. Adenylate Cyclase (ADNCYC), EC 4.6.1.1
   ATP -> 3,5-cyclic AMP(1-) + Diphosphate  (cytosol)
   Genes: (WP_000149079.1 or SAG0315_RS116130) or (WP_000149079.1 or SAG0315_RS116130)

8. ADPribose Diphosphatase (ADPRDP), EC 3.6.1.13
   ADPribose + Water -> AMP + 2 proton + alpha-D-Ribose 5-phosphate  (cytosol)
   Genes: SAG0315_RS120400 or QOR44_RS07540

9. 3, 5-Bisphosphate Nucleotidase (BPNT), EC 3.1.3.7, 3.1.3.97
   Water + adenosine 3,5-bismonophosphate(4-) -> AMP + hydrogenphosphate  (cytosol)

10. ATPcytidine 5-Phosphotransferase (CYTDK1), EC 2.7.1.213, 2.7.1.48
   ATP + Cytidine -> ADP + CMP + proton  (cytosol)
   Genes: SAG0315_RS112700 or udk

11. cytidine kinase (GTP) (CYTDK2), EC 2.7.1.213, 2.7.1.48
   Cytidine + GTP -> CMP + GDP + proton  (cytosol)
   Genes: SAG0315_RS112700 or udk

12. Cytidylate Kinase (CMP) (CYTK1), EC 2.7.4.14, 2.7.4.25
   ATP + CMP <-> ADP + CDP  (cytosol)
   Genes: cmk or SAG0315_RS111415

13. adenylate kinase (CTP) (ADK5)
   AMP + CTP <-> ADP + CDP  (cytosol)
   Genes: 1154906.3.1949_17.peg

14. Nucleoside-Diphosphate Kinase (ATP:CDP) (NDPK3), EC 2.7.4.6
   ATP + CDP <-> ADP + CTP  (cytosol)
   Genes: SAG0315_RS113050 or WP_000438314.1

15. ribonucleoside-triphosphate reductase (CTP) (RNTR3), EC 1.17.4.2
   CTP + Reduced thioredoxin -> dCTP + Water + Oxidized thioredoxin  (cytosol)
   Genes: SAG0315_RS116800

16. adenylate kinase (dCTP) (ADK8)
   AMP + dCTP <-> ADP + dCDP  (cytosol)
   Genes: 1154906.3.1949_17.peg

17. Cytidylate Kinase (dCMP) (CYTK2), EC 2.7.4.13, 2.7.4.14, 2.7.4.25
   ATP + dCMP <-> ADP + dCDP  (cytosol)
   Genes: cmk or SAG0315_RS111415

18. Nucleoside-Diphosphate Kinase (ATP:dCDP) (NDPK7), EC 2.7.4.6
   ATP + dCDP <-> ADP + dCTP  (cytosol)
   Genes: SAG0315_RS113050 or WP_000438314.1

19. Ribonucleoside-Diphosphate Reductase (CDP) (RNDR3), EC 1.17.4.1
   CDP + Reduced thioredoxin -> dCDP + Water + Oxidized thioredoxin  (cytosol)
   Genes: (SAG0315_RS113470 or SAG0315_RS119255) and (SAG0315_RS119250 or SAG0315_RS112665) and (SAG0315_RS119260 or SAG0315_RS112660)

20. Deoxyuridine Kinase (ATP:Deoxyuridine) (DURIK1), EC 2.7.1.145, 2.7.1.21
   ATP + Deoxyuridine -> ADP + dUMP + proton  (cytosol)
   Genes: QOR44_RS05390 or SAG0315_RS116215

21. Thymidylate Synthase (TMDS), EC 2.1.1.45
   dUMP + 5,10-Methylenetetrahydrofolate -> 7,8-Dihydrofolate + dTMP  (cytosol)
   Genes: 1154906.3.338_20.peg

22. DTMP Kinase (DTMPK), EC 2.7.4.12, 2.7.4.13, 2.7.4.9
   ATP + dTMP -> ADP + dTDP  (cytosol)
   Genes: WP_000715592.1 or SAG0315_RS120255

23. adenylate kinase (dTTP) (ADK10)
   AMP + dTTP <-> ADP + dTDP  (cytosol)
   Genes: 1154906.3.1949_17.peg

24. Nucleoside-Diphosphate Kinase (ATP:dTDP) (NDPK4), EC 2.7.4.6
   ATP + dTDP <-> ADP + dTTP  (cytosol)
   Genes: SAG0315_RS113050 or WP_000438314.1

25. ATP:dUMP Phosphotransferase (URIDK3), EC 3.2.1.18
   ATP + dUMP <-> ADP + dUDP  (cytosol)
   Genes: SAG0315_RS118345 or gmk

26. adenylate kinase (dUTP) (ADK11)
   AMP + dUTP <-> ADP + dUDP  (cytosol)
   Genes: 1154906.3.1949_17.peg

27. Nucleoside-Diphosphate Kinase (ATP:dUDP) (NDPK6), EC 2.7.4.6
   ATP + dUDP <-> ADP + dUTP  (cytosol)
   Genes: SAG0315_RS113050 or WP_000438314.1

28. Deoxyuridine Phosphorylase (DURIPP), EC 2.4.2.1, 2.4.2.2, 2.4.2.3, 2.4.2.4
   Deoxyuridine + hydrogenphosphate <-> 2-Deoxy-D-ribose 1-phosphate + uracil  (cytosol)
   Genes: (SAG0315_RS115705 or SAG0315_RS115715) or (deoD or WP_000173383.1)

29. Nucleoside-Diphosphate Kinase (ATP:GDP) (NDPK1), EC 2.7.4.6
   ATP + GDP <-> ADP + GTP  (cytosol)
   Genes: SAG0315_RS113050 or WP_000438314.1

30. Nucleoside-Diphosphate Kinase (ATP:DIDP) (NDPK10), EC 2.7.4.6
   ATP + dIDP <-> ADP + dITP(4-)  (cytosol)
   Genes: WP_000438314.1

31. Nucleoside-Diphosphate Kinase (ATP:UDP) (NDPK2), EC 2.7.4.6
   ATP + UDP <-> ADP + UTP  (cytosol)
   Genes: 1154906.3.1533_16.peg

32. CTP Synthase (NH3) (CTPS1), EC 6.3.4.2
   ATP + Ammonium + UTP -> ADP + CTP + 2 proton + hydrogenphosphate  (cytosol)
   Genes: SAG0315_RS120150 or (WP_000514048.1 or SAG0315_RS114960)

33. UTPcytidine 5-phosphotransferase (CYTDK4), EC 2.7.1.48
   Cytidine + UTP -> CMP + proton + UDP  (cytosol)
   Genes: SAG0315_RS112700 or udk

34. ribonucleoside-triphosphate reductase (UTP) (RNTR4), EC 1.17.4.2
   Reduced thioredoxin + UTP -> dUTP + Water + Oxidized thioredoxin  (cytosol)
   Genes: SAG0315_RS116800

35. Uridine triphosphate:AMP phosphotransferase (UTPATPT), EC 2.7.4.10
   AMP + UTP <-> ADP + UDP  (cytosol)
   Genes: 1154906.3.1949_17.peg

36. ATP:nucleoside-phosphate phosphotransferase (NPPH)
   ATP + Nucleoside phosphate <-> ADP + Nucleoside diphosphate  (cytosol)
   Genes: gmk or SAG0315_RS118345

37. 5-Nucleotidase (AMP) (NTD7), EC 3.1.3.5
   AMP + Water -> Adenosine + hydrogenphosphate  (cytosol)
   Genes: SAG0315_RS118860

38. Adenosine Kinase (ADNK1), EC 2.7.1.20, 2.7.1.74
   Adenosine + ATP -> ADP + AMP + proton  (cytosol)
   Genes: coaE or SAG0315_RS114775

39. Purine-Nucleoside Phosphorylase (Adenosine) (PUNP1), EC 2.4.2.1
   Adenosine + hydrogenphosphate <-> Adenine + alpha-D-Ribose 1-phosphate  (cytosol)
   Genes: (SAG0315_RS115715 or SAG0315_RS115705) or (WP_000173383.1 or deoD)

40. Purine-Nucleoside Phosphorylase (Xanthosine) (PUNP7), EC 2.4.2.-, 2.4.2.1
   hydrogenphosphate + xanthosine <-> alpha-D-Ribose 1-phosphate + Xanthine  (cytosol)
   Genes: (SAG0315_RS115705 or SAG0315_RS115715) or (deoD or WP_000173383.1)

41. Ribonucleoside-Diphosphate Reductase (ADP) (RNDR1), EC 1.17.4.1
   ADP + Reduced thioredoxin -> dADP + Water + Oxidized thioredoxin  (cytosol)
   Genes: (SAG0315_RS113470 or SAG0315_RS119255) and (SAG0315_RS119250 or SAG0315_RS112665) and (SAG0315_RS112660 or SAG0315_RS119260)

42. adenylate kinase (dATP) (ADK7)
   AMP + dATP <-> ADP + dADP  (cytosol)
   Genes: 1154906.3.1949_17.peg

43. guanylate kinase (GMPdATP) (GK2), EC 2.7.4.8
   dATP + GMP <-> dADP + GDP  (cytosol)
   Genes: gmk or SAG0315_RS118345

44. Nucleoside-Diphosphate Kinase (ATP:dADP) (NDPK8), EC 2.7.4.6
   ATP + dADP <-> ADP + dATP  (cytosol)
   Genes: SAG0315_RS113050 or WP_000438314.1

45. ATP:AMP Phosphotransferase Ec:2.7.4.11 (r0345)
   ATP + dAMP(2-) <-> ADP + dADP  (cytosol)
   Genes: SAG0315_RS111000 or WP_001050421.1

46. Ribonucleoside-Diphosphate Reductase (GDP) (RNDR2), EC 1.17.4.1
   GDP + Reduced thioredoxin -> dGDP + Water + Oxidized thioredoxin  (cytosol)
   Genes: (SAG0315_RS112665 or SAG0315_RS119250) and (SAG0315_RS119255 or SAG0315_RS113470) and (SAG0315_RS119260 or SAG0315_RS112660)

47. adenylate kinase (dGTP) (ADK9)
   AMP + dGTP <-> ADP + dGDP  (cytosol)
   Genes: 1154906.3.1949_17.peg

48. Deoxyguanylate Kinase (dGMP:ATP) (DGK1), EC 2.7.4.12, 2.7.4.13, 2.7.4.8
   ATP + dGMP <-> ADP + dGDP  (cytosol)
   Genes: (SAG0315_RS118345 or gmk) or (SAG0315_RS118345 or gmk)

49. Nucleoside-Diphosphate Kinase (ATP:dGDP) (NDPK5), EC 2.7.4.6
   ATP + dGDP <-> ADP + dGTP  (cytosol)
   Genes: SAG0315_RS113050 or WP_000438314.1

50. Nucleoside triphosphate tripolyhydrolase (NTPTP1), EC 3.1.5.1
   dGTP + Water -> Deoxyguanosine + triphosphate(5-)  (cytosol)
   Genes: SAG0315_RS115500

51. ATP:Deoxyguanosine 5-Phosphotransferase (r0456), EC 2.7.1.113
   ATP + Deoxyguanosine -> ADP + dGMP + proton  (cytosol)
   Genes: ((SAG0315_RS113745 or WP_000909523.1) and SAG0315_RS113745) or SAG0315_RS113745

52. 5-Nucleotidase (dGMP) (NTD8), EC 3.1.3.5, 3.1.3.89
   dGMP + Water -> Deoxyguanosine + hydrogenphosphate  (cytosol)
   Genes: SAG0315_RS118860

53. adenylate kinase (Inorganic triphosphate) (ADK2), EC 2.7.4.3
   AMP + triphosphate(5-) <-> ADP + Diphosphate  (cytosol)
   Genes: WP_001050421.1 or SAG0315_RS111000

54. Ribonucleoside-Diphosphate Reductase (UDP) (RNDR4), EC 1.17.4.1
   Reduced thioredoxin + UDP -> dUDP + Water + Oxidized thioredoxin  (cytosol)
   Genes: (SAG0315_RS113470 or SAG0315_RS119255) and (SAG0315_RS112665 or SAG0315_RS119250) and (SAG0315_RS119260 or SAG0315_RS112660)

55. ribonucleoside-triphosphate reductase (ATP) (RNTR1), EC 1.17.4.2
   ATP + Reduced thioredoxin -> dATP + Water + Oxidized thioredoxin  (cytosol)
   Genes: SAG0315_RS116800

56. ribonucleoside-triphosphate reductase (GTP) (RNTR2), EC 1.17.4.2
   GTP + Reduced thioredoxin -> dGTP + Water + Oxidized thioredoxin  (cytosol)
   Genes: SAG0315_RS116800

57. Thymidine Kinase (ATP:Thymidine) (TMDK1), EC 2.7.1.145, 2.7.1.21
   ATP + Thymidine -> ADP + dTMP + proton  (cytosol)
   Genes: QOR44_RS05390 or SAG0315_RS116215

58. UMP Kinase (UMPK), EC 2.7.4.14, 2.7.4.22, 2.7.4.4
   ATP + UMP <-> ADP + UDP  (cytosol)
   Genes: (WP_001050421.1 or SAG0315_RS111000) or (gmk or SAG0315_RS118345)

59. Adenylosuccinate Synthase (ADSS), EC 6.3.4.4
   L-aspartate + GTP + IMP -> N6-(1,2-Dicarboxyethyl)-AMP + GDP + 2 proton + hydrogenphosphate  (cytosol)
   Genes: 1154906.3.1376.peg

60. ITPcytidine 5-phosphotransferase (CYTDK3), EC 2.7.4.14
   Cytidine + ITP(3-) -> CMP + proton + IDP(3-)  (cytosol)
   Genes: cmk or SAG0315_RS111415

61. Nucleoside-Diphosphate Kinase (ATP:IDP) (NDPK9), EC 2.7.4.6
   ATP + IDP(3-) <-> ADP + ITP(3-)  (cytosol)
   Genes: SAG0315_RS113050 or WP_000438314.1

62. Deoxyadenosine Deaminase (DADA), EC 3.5.4.4
   2-deoxyadenosine + Water + proton -> Deoxyinosine + Ammonium  (cytosol)
   Genes: WP_000189639.1 or SAG0315_RS115620

63. Deoxyadenosine Kinase (DADNK), EC 2.7.1.145, 2.7.1.74, 2.7.1.76
   ATP + 2-deoxyadenosine -> ADP + dAMP(2-) + proton  (cytosol)
   Genes: (SAG0315_RS113745 or WP_000909523.1) and SAG0315_RS113745

64. 5-Nucleotidase (dAMP) (NTD6), EC 3.1.3.5, 3.1.3.89
   dAMP(2-) + Water -> 2-deoxyadenosine + hydrogenphosphate  (cytosol)
   Genes: SAG0315_RS118860

65. Guanylate Kinase (GMP:ATP) (GK1), EC 2.7.4.8
   ATP + GMP <-> ADP + GDP  (cytosol)
   Genes: (SAG0315_RS118345 or gmk) or (gmk or SAG0315_RS118345)

66. GMP Reductase (GMPR), EC 1.7.1.7
   GMP + 2 proton + Nicotinamide adenine dinucleotide phosphate - reduced -> IMP + Nicotinamide adenine dinucleotide phosphate + Ammonium  (cytosol)
   Genes: 1154906.3.877.peg

67. IMP Dehydrogenase (IMPD), EC 1.1.1.205
   Water + IMP + Nicotinamide adenine dinucleotide -> proton + Nicotinamide adenine dinucleotide - reduced + Xanthosine 5-phosphate  (cytosol)
   Genes: 1154906.3.1305_19.peg or 1154906.3.768_19.peg

68. GMP Synthase (GMPS2), EC 6.3.5.2
   ATP + L-glutamine + Water + Xanthosine 5-phosphate -> AMP + L-glutamate + GMP + 2 proton + Diphosphate  (cytosol)
   Genes: 1154906.3.645_17.peg

69. 5-Nucleotidase (GMP) (NTD9), EC 3.1.3.5
   GMP + Water -> Guanosine + hydrogenphosphate  (cytosol)
   Genes: SAG0315_RS118860

70. 5-Nucleotidase (XMP) (NTD10), EC 3.1.3.5
   Water + Xanthosine 5-phosphate -> hydrogenphosphate + xanthosine  (cytosol)
   Genes: SAG0315_RS118860